One subsystem of 1160721.7 (emmamglass/ProbioticsAndWomensHealth), a genome-scale metabolic model of Ruminococcus bicirculans (ex Wegman et al. 2014): 19 reactions and 24 genes.
The model file names no subsystems; reactions are grouped by the subsystem or pathway that their identifiers have in BiGG, VMH, KEGG or MetaCyc, so a group may be only a fragment of its pathway.
Gene identifiers with a prefix, such as ptp:RCA23_c30470, appear to be sequence matches in KEGG and can belong to other species.

1. Shikimate 5-Dehydrogenase, EC 1.1.1.25, 1.1.1.282
   Shikimate + NADP <-> 3-Dehydroshikimate + NADPH + H+  (cytosol)
   Genes: ptp:RCA23_c30470 or puv:PUV_21100 or rus:RBI_I01756

2. 3-DEHYDROQUINATE-DEHYDRATASE-RXN, EC 4.2.1.10
   5-Dehydroquinate <-> H2O + 3-Dehydroshikimate  (cytosol)
   Genes: puv:PUV_21100 or rus:RBI_I01377

3. ATP:shikimate 3-phosphotransferase, EC 2.7.1.71
   ATP + Shikimate <-> 3-phosphoshikimate + ADP + H+  (cytosol)
   Genes: rus:RBI_I01757

4. 3-Phosphoshikimate 1-Carboxyvinyltransferase, EC 2.5.1.19
   Phosphoenolpyruvate + 3-phosphoshikimate -> Phosphate + 5-O--1-Carboxyvinyl-3-phosphoshikimate  (cytosol)
   Genes: rus:RBI_I00841

5. Chorismate Synthase, EC 4.2.3.5
   5-O--1-Carboxyvinyl-3-phosphoshikimate -> Phosphate + Chorismate  (cytosol)
   Genes: rus:RBI_I00842

6. Chorismate Mutase, EC 5.4.99.5
   Chorismate -> Prephenate  (cytosol)
   Genes: jar:G7057_06415 or rus:RBI_II00099 or rus:RBI_I01987

7. L-arogenate:2-oxoglutarate aminotransferase, EC 2.6.1.57, 2.6.1.78
   Pretyrosine + Oxaloacetate <-> L-Aspartate + Prephenate  (cytosol)
   Genes: mdv:C5Q96_00430

8. Prephenate Dehydratase, EC 4.2.1.51, 4.2.1.91
   H+ + Prephenate -> H2O + CO2 + Phenylpyruvate  (cytosol)
   Genes: rus:RBI_II00099 or ful:C4N20_13790 or psil:PMA3_08810 or alq:C7Y71_000395

9. Prephenate Dehydrogenase, EC 1.3.1.12
   NAD + Prephenate -> NADH + CO2 + p-hydroxyphenylpyruvate  (cytosol)
   Genes: rus:RBI_I01452

10. ANS, EC 4.1.3.27
   L-Glutamine + Chorismate -> Pyruvate + L-Glutamate + H+ + Anthranilate  (cytosol)
   Genes: rus:RBI_I01210 or rus:RBI_I01208

11. ANPRT, EC 2.4.2.18
   Anthranilate + PRPP -> PPi + H+ + N-5-phosphoribosyl-anthranilate  (cytosol)
   Genes: daa:AKL17_1428 or rus:RBI_I01208

12. Pra Isomerase, EC 5.3.1.24
   N-5-phosphoribosyl-anthranilate <-> 1-(2-carboxyphenylamino)-1-deoxyribulose 5-phosphate  (cytosol)
   Genes: rus:RBI_I01206

13. 1-(2-Carboxyphenylamino)-1-deoxy-D-ribulose-5-phosphate, EC 4.1.1.48
   H+ + 1-(2-carboxyphenylamino)-1-deoxyribulose 5-phosphate -> H2O + CO2 + Indoleglycerol phosphate  (cytosol)
   Genes: rus:RBI_I01207

14. (1S,2R)-1-C-(Indol-3-Yl)Glycerol 3-Phosphate D-Glyceraldehyde-3-Phosphate-Lyase, EC 4.1.2.8, 4.2.1.20
   Indoleglycerol phosphate <-> Glyceraldehyde3-phosphate + indol  (cytosol)
   Genes: rus:RBI_I01205 or rus:RBI_I01204

15. L-Serine hydro-lyase (adding indoleglycerol-phosphate), EC 4.2.1.122, 4.2.1.20
   L-Serine + indol -> L-Tryptophan + H2O  (cytosol)
   Genes: rus:RBI_I01205 or rus:RBI_I01204

16. Chorismate Pyruvate-Lyase (Amino-Accepting; Anthranilate-Forming), EC 4.1.3.27
   NH3 + Chorismate -> H2O + Pyruvate + H+ + Anthranilate  (cytosol)
   Genes: rus:RBI_I01210 or rus:RBI_I01208

17. L-Arogenate hydro-lyase (decarboxylating), EC 4.2.1.51, 4.2.1.91
   H+ + Pretyrosine -> H2O + CO2 + L-Phenylalanine  (cytosol)
   Genes: rus:RBI_II00099 or ful:C4N20_13790 or psil:PMA3_08810 or alq:C7Y71_000395

18. Dahpsyn-Rxn.N, EC 2.5.1.54, 4.1.2.15
   D-Erythrose4-phosphate + H2O + Phosphoenolpyruvate -> Phosphate + DAHP  (cytosol)
   Genes: rus:RBI_I00838

19. 3-Dehydroquinate-Synthase-Rxn.D, EC 4.2.3.4
   DAHP -> Phosphate + 5-Dehydroquinate  (cytosol)
   Genes: rus:RBI_I00840

Genes: jar:G7057_06415, rus:RBI_II00099, rus:RBI_I01987, ptp:RCA23_c30470, puv:PUV_21100, rus:RBI_I01756, rus:RBI_I01377, rus:RBI_I01757, mdv:C5Q96_00430, rus:RBI_I00842, ful:C4N20_13790, psil:PMA3_08810, alq:C7Y71_000395, rus:RBI_I01210, rus:RBI_I01208, rus:RBI_I01205, rus:RBI_I01204, rus:RBI_I01206, rus:RBI_I00840, rus:RBI_I00841, rus:RBI_I01207, rus:RBI_I00838, daa:AKL17_1428, rus:RBI_I01452

Subsystem: Phenylalanine, tyrosine and tryptophan biosynthesis